One subsystem of KBase model GCF_001447335.1, a genome-scale metabolic model of Aeromonas schubertii: 41 reactions and 67 genes.
The model file names no subsystems; reactions are grouped by the subsystem or pathway that their identifiers have in BiGG, VMH, KEGG or MetaCyc, so a group may be only a fragment of its pathway.

reaction | equation | compartment | EC | gene rule | PMID
D-galactose transport via ABC system | H2O [cytosol] + ATP [cytosol] + Galactose [extracellular space] => ADP [cytosol] + Phosphate [cytosol] + H+ [cytosol] + Galactose [cytosol] | several | - | WL1483_RS01075 and WL1483_RS01070 and WL1483_RS01080 | -
Cob(1)alamin transport via ABC system | H2O [cytosol] + ATP [cytosol] + Cbl [extracellular space] => ADP [cytosol] + Phosphate [cytosol] + H+ [cytosol] + Cbl [cytosol] | several | 3.6.3.33 | WL1483_RS07355 and WL1483_RS10160 and WL1483_RS01355 and WL1483_RS10155 | -
Lysine/Cadaverine antiporter | L-Lysine [extracellular space] + H+ [extracellular space] + Cadaverine [cytosol] <=> L-Lysine [cytosol] + H+ [cytosol] + Cadaverine [extracellular space] | several | - | WL1483_RS14600 | -
D-glucosamine transport via PEP:Pyr PTS | Phosphoenolpyruvate [cytosol] + GLUM [extracellular space] <=> Pyruvate [cytosol] + D-Glucosamine phosphate [cytosol] | several | - | WL1483_RS04985 | -
D-fructose transport via PEP:Pyr PTS | Phosphoenolpyruvate [cytosol] + D-Fructose [extracellular space] <=> Pyruvate [cytosol] + D-fructose-1-phosphate [cytosol] | several | - | WL1483_RS04890 and WL1483_RS10250 and WL1483_RS10240 and WL1483_RS04965 and WL1483_RS04985 | -
mannitol transport via PEP:Pyr PTS | Phosphoenolpyruvate [cytosol] + D-Mannitol [extracellular space] <=> Pyruvate [cytosol] + D-mannitol-1-phosphate [cytosol] | several | - | WL1483_RS04985 | -
maltose transport via PEP:Pyr PTS | Phosphoenolpyruvate [cytosol] + Maltose [extracellular space] <=> Pyruvate [cytosol] + maltose-6-phosphate [cytosol] | several | - | WL1483_RS14735 or (WL1483_RS04985 and WL1483_RS09210) | -
sucrose transport via PEP:Pyr PTS | Phosphoenolpyruvate [cytosol] + Sucrose [extracellular space] <=> Pyruvate [cytosol] + 6-Phosphosucrose [cytosol] | several | - | WL1483_RS04985 | -
Galactitol transport via PEP:Pyr PTS | Phosphoenolpyruvate [cytosol] + Dulcose [extracellular space] <=> Pyruvate [cytosol] + Galactitol 1-phosphate [cytosol] | several | - | WL1483_RS04985 | -
N-Acetyl-D-glucosamine transport via PEP:Pyr PTS | Phosphoenolpyruvate [cytosol] + N-Acetyl-D-glucosamine [extracellular space] <=> Pyruvate [cytosol] + N-Acetyl-D-glucosamine 6-phosphate [cytosol] | several | - | WL1483_RS06930 and WL1483_RS04985 | -
arbutin transport via PEP:Pyr PTS | Phosphoenolpyruvate [cytosol] + Ursin [extracellular space] <=> Pyruvate [cytosol] + Arbutin-6P [cytosol] | several | - | WL1483_RS04985 | -
D-sorbitol transport via PEP:Pyr PTS | Phosphoenolpyruvate [cytosol] + Sorbitol [extracellular space] <=> Pyruvate [cytosol] + Sorbitol 6-phosphate [cytosol] | several | - | WL1483_RS04985 | -
D-mannose transport via PEP:Pyr PTS | Phosphoenolpyruvate [cytosol] + D-Mannose [extracellular space] <=> Pyruvate [cytosol] + D-mannose-6-phosphate [cytosol] | several | - | WL1483_RS04985 | -
D-glucose transport via PEP:Pyr PTS | D-Glucose [extracellular space] + Phosphoenolpyruvate [cytosol] <=> Pyruvate [cytosol] + D-glucose-6-phosphate [cytosol] | several | - | (WL1483_RS14725 and WL1483_RS04980) or (WL1483_RS04980 and WL1483_RS14725 and WL1483_RS04985) or WL1483_RS09210 | -
trehalose transport via PEP:Pyr PTS | Phosphoenolpyruvate [cytosol] + TRHL [extracellular space] <=> Pyruvate [cytosol] + Trehalose 6-phosphate [cytosol] | several | - | WL1483_RS04985 and WL1483_RS03880 | -
Na+/glutamate symport | L-Glutamate [extracellular space] + Na+ [extracellular space] <=> L-Glutamate [cytosol] + Na+ [cytosol] | several | - | (WL1483_RS15770 and WL1483_RS00755) or WL1483_RS03965 | -
Succintate transport via proton symport (3 H) | Succinate [extracellular space] + 3 H+ [extracellular space] <=> Succinate [cytosol] + 3 H+ [cytosol] | several | - | WL1483_RS05870 | -
nonpolar-amino-acid-transporting ATPase | H2O [cytosol] + ATP [cytosol] + L-Leucine [extracellular space] => ADP [cytosol] + Phosphate [cytosol] + H+ [cytosol] + L-Leucine [cytosol] | several | 3.6.3.22 | WL1483_RS00370 or WL1483_RS00380 or WL1483_RS00375 or WL1483_RS00385 or WL1483_RS00390 | -
nonpolar-amino-acid-transporting ATPase | H2O [cytosol] + ATP [cytosol] + L-Methionine [extracellular space] => ADP [cytosol] + Phosphate [cytosol] + L-Methionine [cytosol] + H+ [cytosol] | several | 3.6.3.22 | WL1483_RS04565 and WL1483_RS04570 | -
ATP phosphohydrolase (polar-amino-acid-importing) | H2O [cytosol] + ATP [cytosol] + L-Histidine [extracellular space] => ADP [cytosol] + Phosphate [cytosol] + H+ [cytosol] + L-Histidine [cytosol] | several | 3.6.3.21 | WL1483_RS07275 or WL1483_RS07290 | -
spermidine transport via ABC system | H2O [cytosol] + ATP [cytosol] + Spermidine [extracellular space] => ADP [cytosol] + Phosphate [cytosol] + H+ [cytosol] + Spermidine [cytosol] | several | 3.6.3.31 | WL1483_RS11785 and WL1483_RS21130 and WL1483_RS04030 and WL1483_RS21120 and WL1483_RS04015 and WL1483_RS04020 and WL1483_RS04025 and WL1483_RS21125 and WL1483_RS11780 and WL1483_RS11770 and WL1483_RS11775 | -
Pantothenate sodium symporter | PAN [extracellular space] + Na+ [extracellular space] <=> PAN [cytosol] + Na+ [cytosol] | several | - | WL1483_RS14945 | -
D-methionine transport via ABC system | H2O [cytosol] + ATP [cytosol] + D-Methionine [extracellular space] => ADP [cytosol] + Phosphate [cytosol] + H+ [cytosol] + D-Methionine [cytosol] | several | 7.4.2.j | WL1483_RS04565 and WL1483_RS04570 | -
L-asparate transport via proton symport (3 H) | L-Aspartate [extracellular space] + 3 H+ [extracellular space] <=> L-Aspartate [cytosol] + 3 H+ [cytosol] | several | - | WL1483_RS05870 | -
ATP phosphohydrolase (polar-amino-acid-importing) | H2O [cytosol] + ATP [cytosol] + L-Lysine [extracellular space] => ADP [cytosol] + Phosphate [cytosol] + L-Lysine [cytosol] + H+ [cytosol] | several | 3.6.3.21 | WL1483_RS03500 | -
putrescine transport via ABC system | H2O [cytosol] + ATP [cytosol] + Putrescine [extracellular space] => ADP [cytosol] + Phosphate [cytosol] + H+ [cytosol] + Putrescine [cytosol] | several | 3.6.3.31 | WL1483_RS11785 and WL1483_RS21130 and WL1483_RS04030 and WL1483_RS21120 and WL1483_RS04015 and WL1483_RS04020 and WL1483_RS04025 and WL1483_RS21125 and WL1483_RS11780 and WL1483_RS11770 and WL1483_RS11775 | -
3-phenylpropionate transport via proton symport, reversible | H+ [extracellular space] + Phenylpropanoate [extracellular space] <=> H+ [cytosol] + Phenylpropanoate [cytosol] | several | - | WL1483_RS15990 | -
ATP phosphohydrolase (disaccharide-importing) | H2O [cytosol] + ATP [cytosol] + Amylotriose [extracellular space] => ADP [cytosol] + Phosphate [cytosol] + H+ [cytosol] + Amylotriose [cytosol] | several | 3.6.3.18 | WL1483_RS14735 or (WL1483_RS05695 and WL1483_RS05680 and WL1483_RS05685 and WL1483_RS05690) | -
Maltose-ABC transport | H2O [cytosol] + ATP [cytosol] + Maltose [extracellular space] => ADP [cytosol] + Phosphate [cytosol] + H+ [cytosol] + Maltose [cytosol] | several | 3.6.3.18, 3.6.3.19, 3.A.1.1.- | WL1483_RS14735 or WL1483_RS05695 or (WL1483_RS05680 and WL1483_RS05685 and WL1483_RS05690) | -
Glycine betaine transport via ABC system | H2O [cytosol] + ATP [cytosol] + BET [extracellular space] => ADP [cytosol] + Phosphate [cytosol] + H+ [cytosol] + BET [cytosol] | several | 3.A.1.12.- | WL1483_RS17045 | -
formate transport in via proton symport | Formate [extracellular space] + H+ [extracellular space] <=> Formate [cytosol] + H+ [cytosol] | several | - | WL1483_RS13060 | -
nonpolar-amino-acid-transporting ATPase | H2O [cytosol] + ATP [cytosol] + L-Proline [extracellular space] => ADP [cytosol] + Phosphate [cytosol] + H+ [cytosol] + L-Proline [cytosol] | several | 3.6.3.22 | WL1483_RS17045 | -
manganese transport in via proton symport | Mn2+ [extracellular space] + H+ [extracellular space] => Mn2+ [cytosol] + H+ [cytosol] | several | 2.A.55.-.- | WL1483_RS17015 | -
ATP phosphohydrolase (polar-amino-acid-importing) | H2O [cytosol] + ATP [cytosol] + L-Arginine [extracellular space] => ADP [cytosol] + Phosphate [cytosol] + L-Arginine [cytosol] + H+ [cytosol] | several | 3.6.3.21, 3.A.1.3.- | WL1483_RS01790 or WL1483_RS01780 or WL1483_RS01795 | -
arginine/ornithine antiporter | L-Arginine [extracellular space] + Ornithine [cytosol] <=> L-Arginine [cytosol] + Ornithine [extracellular space] | several | - | WL1483_RS20875 and WL1483_RS15280 and WL1483_RS20265 and WL1483_RS12965 | -
ornithine transport via ABC system | H2O [cytosol] + ATP [cytosol] + Ornithine [extracellular space] => ADP [cytosol] + Phosphate [cytosol] + Ornithine [cytosol] + H+ [cytosol] | several | 3.6.3.21 | WL1483_RS03500 | -
monosaccharide-transporting ATPase | H2O [cytosol] + ATP [cytosol] + D-Ribose [extracellular space] => ADP [cytosol] + Phosphate [cytosol] + H+ [cytosol] + D-Ribose [cytosol] | several | 3.6.3.17 | WL1483_RS11255 and WL1483_RS11260 and WL1483_RS11270 and WL1483_RS11265 | -
maltohexaose transport via ABC system | H2O [cytosol] + ATP [cytosol] + Maltohexaose [extracellular space] => ADP [cytosol] + Phosphate [cytosol] + H+ [cytosol] + Maltohexaose [cytosol] | several | - | WL1483_RS14735 or WL1483_RS05685 or WL1483_RS05690 or WL1483_RS05695 or WL1483_RS05680 | -
nonpolar-amino-acid-transporting ATPase | H2O [cytosol] + ATP [cytosol] + L-Isoleucine [extracellular space] => ADP [cytosol] + Phosphate [cytosol] + H+ [cytosol] + L-Isoleucine [cytosol] | several | 3.6.3.22 | WL1483_RS00370 or WL1483_RS00380 or WL1483_RS00375 or WL1483_RS00385 | -
nonpolar-amino-acid-transporting ATPase | H2O [cytosol] + ATP [cytosol] + L-Valine [extracellular space] => ADP [cytosol] + Phosphate [cytosol] + H+ [cytosol] + L-Valine [cytosol] | several | 3.6.3.22 | WL1483_RS00370 or WL1483_RS00380 or WL1483_RS00375 or WL1483_RS00385 | -
thiamine transport via ABC system | H2O [cytosol] + ATP [cytosol] + Thiamin [extracellular space] => ADP [cytosol] + Phosphate [cytosol] + H+ [cytosol] + Thiamin [cytosol] | several | 7.6.2.p | WL1483_RS19120 and WL1483_RS19110 and WL1483_RS19115 | -

Genes: WL1483_RS03500, WL1483_RS01075, WL1483_RS01070, WL1483_RS01080, WL1483_RS07355, WL1483_RS10160, WL1483_RS01355, WL1483_RS10155, WL1483_RS14600, WL1483_RS04985, WL1483_RS04890, WL1483_RS10250, WL1483_RS10240, WL1483_RS04965, WL1483_RS15770, WL1483_RS00755, WL1483_RS03965, WL1483_RS05870, WL1483_RS00370, WL1483_RS00380, WL1483_RS00375, WL1483_RS00385, WL1483_RS00390, WL1483_RS20875, WL1483_RS15280, WL1483_RS20265, WL1483_RS12965, WL1483_RS14735, WL1483_RS09210, WL1483_RS04565, WL1483_RS04570, WL1483_RS07275, WL1483_RS07290, WL1483_RS11785, WL1483_RS21130, WL1483_RS04030, WL1483_RS21120, WL1483_RS04015, WL1483_RS04020, WL1483_RS04025, WL1483_RS21125, WL1483_RS11780, WL1483_RS11770, WL1483_RS11775, WL1483_RS14945, WL1483_RS06930, WL1483_RS15990, WL1483_RS05695, WL1483_RS05680, WL1483_RS05685, WL1483_RS05690, WL1483_RS17045, WL1483_RS13060, WL1483_RS17015, WL1483_RS14725, WL1483_RS04980, WL1483_RS01790, WL1483_RS01780, WL1483_RS01795, WL1483_RS03880, WL1483_RS11255, WL1483_RS11260, WL1483_RS11270, WL1483_RS11265, WL1483_RS19120, WL1483_RS19110, WL1483_RS19115

Subsystem: Transport, Inner Membrane